output (mishakula-group/BioEMMA_article): alpha-tomatine degradation
Organism: an organism or community that the file does not name
15 reactions and 1 gene.

1. cellobiose glucohydrolase (rxn00020_c0), EC 3.2.1.21
   H2O + CELB => 2 beta-D-Glucose  (cytosol)
   Genes: GJPNBCKF_02612

2. cellobiose glucohydrolase (rxn00222_c0), EC 3.2.1.21
   H2O + CELB => 2 D-Glucose  (cytosol)
   Genes: GJPNBCKF_02612

3. beta-glucosidase (methyl-alpha-D-glucoside) (rxn09978_c0), EC 3.2.1.21
   H2O + alpha-Methyl-D-glucoside <=> D-Glucose + Methanol  (cytosol)
   Genes: GJPNBCKF_02612

4. beta-glucosidase (rxn09979_c0), EC 3.2.1.21
   H2O + beta-Methylglucoside <=> D-Glucose + Methanol  (cytosol)
   Genes: GJPNBCKF_02612

5. beta-D-Glucosyl-2-coumarinate glucohydrolase (rxn03402_c0), EC 3.2.1.21
   H2O + beta-D-Glucosyl-2-coumarinate => D-Glucose + 2-Coumarinate  (cytosol)
   Genes: GJPNBCKF_02612

6. D-Glucoside glucohydrolase (rxn06403_c0), EC 3.2.1.21
   H2O + D-Glucoside => D-Glucose + ROH  (cytosol)
   Genes: GJPNBCKF_02612

7. Cyanoglycoside glucohydrolase (rxn06823_c0), EC 3.2.1.21
   H2O + Cyanoglycoside => D-Glucose + Cyanohydrin  (cytosol)
   Genes: GJPNBCKF_02612

8. cellobiose glucohydrolase (rxn15007_c0), EC 3.2.1.21
   H2O + beta-Cellobiose => 2 beta-D-Glucose  (cytosol)
   Genes: GJPNBCKF_02612

9. cellobiose glucohydrolase (rxn15033_c0), EC 3.2.1.21
   H2O + alpha-Cellobiose => 2 ALPHA-D-GLUCOSE  (cytosol)
   Genes: GJPNBCKF_02612

10. Cyanoglycoside glucohydrolase (rxn15501_c0), EC 3.2.1.21
   H2O + Cyanoglycoside => beta-D-Glucose + Cyanohydrin  (cytosol)
   Genes: GJPNBCKF_02612

11. Cyanoglycoside glucohydrolase (rxn15502_c0), EC 3.2.1.21
   H2O + Cyanoglycoside => Cyanohydrin + ALPHA-D-GLUCOSE  (cytosol)
   Genes: GJPNBCKF_02612

12. beta-D-Glucosyl-2-coumarinate glucohydrolase (rxn15505_c0), EC 3.2.1.21
   H2O + beta-D-Glucosyl-2-coumarinate => beta-D-Glucose + 2-Coumarinate  (cytosol)
   Genes: GJPNBCKF_02612

13. beta-D-Glucosyl-2-coumarinate glucohydrolase (rxn15506_c0), EC 3.2.1.21
   H2O + beta-D-Glucosyl-2-coumarinate => 2-Coumarinate + ALPHA-D-GLUCOSE  (cytosol)
   Genes: GJPNBCKF_02612

14. 1,4-beta-D-Glucan glucohydrolase (rxn15575_c0), EC 3.2.1.21
   H2O + Cellulose => beta-D-Glucose  (cytosol)
   Genes: GJPNBCKF_02612

15. Extracellular cellulose degradation (rxn90112_c0), EC 3.2.1.21
   499 H2O + Cellulose-e0 => 500 D-Glucose  (extracellular space)
   Genes: GJPNBCKF_02612